1496.6004.PATRIC.KEGGprot.bhi (csbl/cdifficile_diet_interactions): Starch and sucrose metabolism
Organism: an organism or community that the file does not name
16 reactions and 36 genes.
The model file names no subsystems; reactions are grouped by the subsystem or pathway that their identifiers have in BiGG, VMH, KEGG or MetaCyc, so a group may be only a fragment of its pathway.
The model names genes by KEGG entries, such as arf:AR1Y2_1023. These are probably homologs, not this organism's own genes.

1. R06212 (rxn15604_c), EC 2.7.1.69
   Sucrose + Protein N-pros-phosphohistidine <-> 6-Phosphosucrose + Protein histidine  (cytosol)
   Genes: arf:AR1Y2_1023 or ppol:X809_03450 or wjo:FOL01_1160 or ljh:LJP_1694c or cdf:CD630_04690 or rum:CK1_30570

2. Beta-Fructofuranosidase (rxn30018_c), EC 3.2.1.26
   H2O + 6-Phosphosucrose <-> D-glucose-6-phosphate + D-Fructose  (cytosol)
   Genes: cdc:CD196_1725

3. rxn11965 (rxn11965_c), EC 2.7.1.69
   TRHL + Protein N-pros-phosphohistidine <-> Trehalose 6-phosphate + Protein histidine  (cytosol)
   Genes: cdf:CD630_30270 or pdc:CDIF630_03341 or cdc:CD196_2357 or cpas:Clopa_0496 or cdf:CD630_31030

4. Alpha,Alpha-Trehalose-6-Phosphate Phosphoglucohydrolase (rxn15073_c), EC 3.2.1.122
   H2O + Trehalose 6-phosphate <-> ALPHA-D-GLUCOSE + 6-O-phosphonato-alpha-D-glucopyranose  (cytosol)
   Genes: elp:P12B_c3817 or cdf:CD630_30910 or cdf:CD630_30600 or cdf:CD630_25090 or pdc:CDIF630_01494 or cdf:CD630_08640

5. Maltose-6'-phosphate 6-phosphoglucohydrolase (rxn15075_c), EC 3.2.1.122
   H2O + maltose-6-phosphate <-> ALPHA-D-GLUCOSE + 6-O-phosphonato-alpha-D-glucopyranose  (cytosol)
   Genes: elp:P12B_c3817 or cdf:CD630_30600 or cdf:CD630_25090 or pdc:CDIF630_01494 or cdf:CD630_08640

6. R06088 (rxn28256_c), EC 3.2.1.20, 3.2.1.26, 3.2.1.48
   H2O + Sucrose <-> ALPHA-D-GLUCOSE + FRUCTOSE  (cytosol)
   Genes: cdc:CD196_1725 or cdf:CD630_04680 or bif:N288_07385

7. maltose glucohydrolase (rxn32595_c), EC 3.2.1.20
   H2O + Maltose <-> 2 ALPHA-D-GLUCOSE  (cytosol)
   Genes: cdf:CD630_04680 or bif:N288_07385

8. Maltose:phosphate 1-beta-D-glucosyltransferase (rxn15222_c), EC 2.4.1.8
   beta-D-Glucose 1-phosphate + ALPHA-D-GLUCOSE -> Phosphate + Maltose  (cytosol)
   Genes: cdf:CD630_21880

9. Protein-N(pai)-phosphohistidine:sugar N(pai)-phosphotransferase (rxn15449_c), EC 2.7.1.69
   Maltose + Protein N-pros-phosphohistidine <-> maltose-6-phosphate + Protein histidine  (cytosol)
   Genes: cdf:CD630_30270 or pdc:CDIF630_03341 or cdf:CD630_30610 or cdc:CD196_2357 or cdf:CD630_13360 or cdf:CD630_30300 or cdf:CD630_31030 or cdf:CD630_25100

10. Alpha,Alpha-Trehalose:Orthophosphate Beta-D-Glucosyltransferase (rxn15360_c), EC 2.4.1.64
   beta-D-Glucose 1-phosphate + ALPHA-D-GLUCOSE -> Phosphate + TRHL  (cytosol)
   Genes: cdf:CD630_31290

11. Hexokinase (rxn38344_c), EC 2.7.1.1, 2.7.1.4
   FRUCTOSE + ATP <-> ADP + H+ + 6-O-phosphonato-beta-D-fructofuranose  (cytosol)
   Genes: cdc:CD196_1726

12. 1,4-alpha-D-Glucan:orthophosphate alpha-D-glucosyltransferase (rxn31426_c), EC 2.4.1.1
   Amylose + Glucose-1-phosphate <-> Starch + Phosphate  (cytosol)
   Genes: pdc:CDIF630_01005 or theu:HPC62_18380

13. D-Glucoside glucohydrolase (rxn06403_c), EC 3.2.1.21
   D-Glucoside + H2O <-> D-Glucose + ROH  (cytosol)
   Genes: noa:BKM31_32915 or now:GBF35_11770

14. Cellobiose Glucohydrolase (rxn33580_c), EC 3.2.1.21
   CELB + H2O <-> 2 beta-D-Glucose  (cytosol)
   Genes: noa:BKM31_32915 or now:GBF35_11770

15. beta-D-Glucose 1-phosphate 1,6-phosphomutase (rxn01967_c), EC 5.4.2.6
   beta-D-Glucose 1-phosphate <-> beta-D-Glucose 6-phosphate  (cytosol)
   Genes: cdc:CD196_2925 or cbe:Cbei_1772 or cdf:CD630_21890

16. Adenosine Diphosphate Glucose Pyrophosphorylase (rxn19776_c), EC 2.7.7.27
   ATP + Glucose-1-phosphate -> ADPglucose + PPi  (cytosol)
   Genes: cdf:CD630_08830 or cdf:CD630_08820